Lysine metabolism in Escherichia coli TW11039
Subsystem of AGORA2 Escherichia coli TW11039, a genome-scale metabolic model of Escherichia coli TW11039, version 2.01. It holds 15 reactions and 11 genes.

- L-Aspartate 4-semialdehyde + Pyruvate <-> 4-hydroxy-tetrahydrodipicolinate + H2O + H+ in the cytosol. 4-hydroxy-tetrahydrodipicolinate synthase, encoded by 1005518.3.3749.peg.
- 4-hydroxy-tetrahydrodipicolinate + H+ + NADH <-> H2O + NAD+ + 2,3,4,5-Tetrahydrodipicolinate in the cytosol. 4-hydroxy-tetrahydrodipicolinate reductase, encoded by 1005518.3.392.peg.
- H2O + Succinyl-CoA + 2,3,4,5-Tetrahydrodipicolinate -> CoA + N-Succinyl-2-L-amino-6-oxoheptanedioate in the cytosol. tetrahydrodipicolinate succinylase (EC 2.3.1.117), encoded by 1005518.3.531.peg.
- 2-Oxoglutarate + N-Succinyl-LL-2,6-diaminoheptanedioate <-> L-glutamate + N-Succinyl-2-L-amino-6-oxoheptanedioate in the cytosol. succinyldiaminopimelate transaminase (EC 2.6.1.17), encoded by 1005518.3.4720_8.peg.
- 5-Aminopentanoate + 2-Oxoglutarate <-> L-glutamate + 5-Oxopentanoate in the cytosol. 5-aminopentanoate:2-oxoglutarate aminotransferase (EC 2.6.1.48), no gene assigned.
- H2O + NAD+ + 5-Oxopentanoate <-> Glutarate + 2 H+ + NADH in the cytosol. glutarate-semialdehyde:NAD+ oxidoreductase (EC 1.2.1.20), no gene assigned.
- ATP + CoA + Glutarate -> ADP + glutaryl-CoA(5-) + phosphate in the cytosol. glutaryl-CoA synthetase (EC 6.2.1.6), no gene assigned.
- H2O + N6-Acetyl-LL-2,6-diaminoheptanedioate <-> LL-2,6-Diaminoheptanedioate + Acetate in the cytosol. N-acetyl-L,L-diaminopimelate deacetylase (EC 3.5.1.47), encoded by 1005518.3.195_17.peg.
- LL-2,6-Diaminoheptanedioate <-> meso-2,6-Diaminoheptanedioate in the cytosol. diaminopimelate epimerase (EC 5.1.1.7), encoded by ECTW11039_RS25335.
- meso-2,6-Diaminoheptanedioate + H+ -> CO2 + L-lysine in the cytosol. diaminopimelate decarboxylase (EC 4.1.1.20), encoded by 1005518.3.3360_21.peg.
- L-lysine <-> (3S)-3,6-Diaminohexanoate in the cytosol. Lysine 2,3-aminomutase (EC 5.4.3.2), encoded by ECTW11039_RS00745.
- H+ + L-lysine -> 1,5-Diaminopentane + CO2 in the cytosol. lysine decarboxylase (EC 4.1.1.18), encoded by ECTW11039_RS00820 or ECTW11039_RS23615.
- 1,5-Diaminopentane + 2-Oxoglutarate -> L-glutamate + H2O + H+ + Piperideine in the cytosol. Cadaverine aminotranferase, no gene assigned.
- 2 H2O + NAD+ + Piperideine -> 5-Aminopentanoate + H+ + NADH in the cytosol. Piperideine dehydrogenase (EC 1.5.1), no gene assigned.
- H2O + N-Succinyl-LL-2,6-diaminoheptanedioate -> LL-2,6-Diaminoheptanedioate + Succinate in the cytosol. succinyl-diaminopimelate desuccinylase (EC 3.5.1.18), encoded by 1005518.3.3742.peg.